Ascorbate and aldarate metabolism in Klebsiella pneumoniae UHKPC40
Subsystem of AGORA2 Klebsiella pneumoniae UHKPC40, a genome-scale metabolic model of Klebsiella pneumoniae UHKPC40, version 2.01. It holds 8 reactions and 18 genes.
Reactions are grouped by the subsystem they have in other AGORA2 strains.

1. L-ascorbate 6-phosphate lactonase (ASCBPL), EC 3.1.1.-
   L-ascorbate-6-phosphate + H2O -> 3-keto-L-gulonate-6-phosphate + H+  (cytoplasm)
   Genes: HK46_RS10015
   MetaNetX MNXR68413

2. 2,5-diketo-D-gluconate reductase (NADPH) (DKGR)
   2,5-diketo-D-gluconate + H+ + NADPH <-> 5-Dehydro-D-gluconate + NADP+  (cytoplasm)
   Genes: WP_002908287.1 or WP_002908285.1

3. galactarate dehydratase (GALCTD), EC 4.2.1.42
   D-Galactarate -> 5-Dehydro-4-deoxy-D-glucarate + H2O  (cytoplasm)
   Genes: HK46_RS02765 or HK46_RS16255 or WP_002883303.1 or HK46_RS16275 or HK46_RS16230 or HK46_RS19360 or WP_004152487.1
   MetaNetX MNXR2498

4. 5-dehydro-4-deoxyglucarate aldolase (GLCRAL), EC 4.1.2.20
   5-Dehydro-4-deoxy-D-glucarate -> 2-Hydroxy-3-oxopropanoate + Pyruvate  (cytoplasm)
   Genes: HK46_RS02780
   MetaNetX MNXR2674

5. 2-dehydro-3-deoxyglucarate aldolase (EC 4.1.2.20) (2DH3DGLCA)
   2-Hydroxy-3-oxopropanoate + Pyruvate <-> 2-Dehydro-3-deoxy-D-glucarate  (cytoplasm)
   Genes: HK46_RS02780
   MetaNetX MNXR6097

6. glucarate dehydratase (GLCRD), EC 4.2.1.40
   D-glucarate(2-) -> 5-Dehydro-4-deoxy-D-glucarate + H2O  (cytoplasm)
   Genes: WP_002915224.1 or WP_002915223.1 or HK46_RS07555 or WP_002886970.1 or WP_002892496.1
   MetaNetX MNXR2675

7. D-glucarate hydro-lyase (GLCRHL), EC 4.2.1.40
   D-glucarate(2-) -> 2-Dehydro-3-deoxy-D-glucarate + H2O  (cytoplasm)
   Genes: WP_002915224.1 or WP_002915223.1 or HK46_RS07555 or WP_002892496.1 or WP_002886970.1
   MetaNetX MNXR17798

8. L-Gulono-1,4-lactone lactonohydrolase (LGCN14LACH)
   L-gulono-1,4-lactone + H2O <-> L-gulonate + H+  (cytoplasm)
   Genes: WP_002910438.1 or WP_002889433.1

Genes: HK46_RS02780, HK46_RS10015, WP_002908287.1, WP_002908285.1, HK46_RS02765, HK46_RS16255, WP_002883303.1, HK46_RS16275, HK46_RS16230, HK46_RS19360, WP_004152487.1, WP_002915224.1, WP_002915223.1, HK46_RS07555, WP_002886970.1, WP_002892496.1, WP_002910438.1, WP_002889433.1